Pyruvate metabolism in Staphylococcus aureus subsp aureus VRS7
Subsystem of AGORA2 Staphylococcus aureus subsp aureus VRS7, a genome-scale metabolic model of Staphylococcus aureus subsp aureus VRS7, version 2.01. It holds 22 reactions and 27 genes.

reaction | equation | compartment | EC | gene rule | PMID
AACGLYDH: aldehyde dehydrogenase (aminoacetaldehyde, nad[c]) | Aminoacetaldehyde + H2O + NAD+ ⇌ Glycine + 2 H+ + NADH | cytosol | 1.2.1.3 | MQM_RS14680 or MQM_RS15635 | -
ACTD: acetoin dehydrogenase | (R)-Acetoin + NAD+ → Diacetyl + H+ + NADH | cytosol | 1.1.1.5 | MQM_RS05185 | -
AKGS: 2-Oxogluterate synthase | CO2 + NADH + Succinyl-CoA → 2-Oxoglutarate + CoA + NAD+ | cytosol | 1.2.4.2, 1.8.1.4, 2.3.1.61 | MQM_RS11810 or MQM_RS11805 | -
ALCD19: alcohol dehydrogenase (glycerol) | D-Glyceraldehyde + H+ + NADH ⇌ Glycerol + NAD+ | cytosol | 1.1.1.1 | MQM_RS07615 or MQM_RS05300 | -
DHAPT: Dihydroxyacetone phosphotransferase | glycerone + Phosphoenolpyruvate → Dihydroxyacetone phosphate + Pyruvate | cytosol | 2.7.1.121 | MQM_RS07850 or MQM_RS07850 or MQM_RS07845 or MQM_RS07840 | -
LDH_D: D-Lactate Dehydrogenase | D-lactate + NAD+ ⇌ H+ + NADH + Pyruvate | cytosol | 1.1.1.28 | MQM_RS17960 or MQM_RS17770 or MQM_RS19130 | -
PFL: pyruvate formate lyase | CoA + Pyruvate → Acetyl-CoA + Formate | cytosol | 2.3.1.54 | MQM_RS05685 or MQM_RS05690 | -
ACALD: acetaldehyde dehydrogenase (acetylating) | Acetaldehyde + CoA + NAD+ ⇌ Acetyl-CoA + H+ + NADH | cytosol | 1.2.1.10 | MQM_RS05300 | -
ACCOACL: Acetyl-CoA:carbon-dioxide ligase (ADP-forming) | Acetyl-CoA + Carboxybiotin-carboxyl-carrier protein → Holocarboxylase (biotin covalent bound to Lys residue of apoC) + Malonyl-CoA | cytosol | 6.4.1.2 | MQM_RS13320 and MQM_RS13315 | -
PTAr: phosphotransacetylase | Acetyl-CoA + phosphate ⇌ Acetyl phosphate + CoA | cytosol | 2.3.1.8 | MQM_RS07525 | -
ACKr: acetate kinase | Acetate + ATP ⇌ Acetyl phosphate + ADP | cytosol | 2.7.2.1 | MQM_RS13375 | -
ACYP_2: acylphosphatase (2) | Acetyl phosphate + H2O → Acetate + H+ + phosphate | cytosol | 3.6.1.7 | MQM_RS11765 | -
POX: pyruvate oxidase | H2O + Pyruvate + Ubiquinone-8 → Acetate + CO2 + Ubiquinol-8 | cytosol | 1.2.2.2 | MQM_RS17855 or MQM_RS17855 | -
PYRDC: pyruvate decarboxylase | H+ + Pyruvate → Acetaldehyde + CO2 | cytosol | 4.1.1.1 | MQM_RS05495 | -
GLYOX: Hydroxyacylglutathione Hydrolase | H2O + (R)-S-lactoylglutathionate(1-) → Reduced glutathione + H+ + D-lactate | cytosol | 3.1.2.6 | MQM_RS12555 | -
D_LACD: D-Lactate dehydrogenase irreversible | 2 Ferricytochrome c + D-lactate → 2 Ferrocytochrome C + 2 H+ + Pyruvate | cytosol | 1.1.2.4, 1.1.2.5 | MQM_RS17960 or MQM_RS19130 or MQM_RS17770 | -
LDH_D2: D-lactate dehydrogenase | D-lactate + Ubiquinone-8 → Pyruvate + Ubiquinol-8 | cytosol | 1.1.2.4 | MQM_RS17960 or MQM_RS19130 or MQM_RS17770 | -
LCADi: Lactaldehyde Dehydrogenase | H2O + (S)-lactaldehyde + NAD+ → 2 H+ + L-lactate + NADH | cytosol | 1.2.1.22 | MQM_RS05395 | -
L_LACD: L-Lactate dehydrogenase, irreversible | 2 Ferricytochrome c + L-lactate → 2 Ferrocytochrome C + 2 H+ + Pyruvate | cytosol | - | MQM_RS05780 or MQM_RS18190 | -
L_LACD2: L-Lactate dehydrogenase (ubiquinone) | L-lactate + Ubiquinone-8 → Pyruvate + Ubiquinol-8 | cytosol | 1.1.2.3 | MQM_RS18190 or MQM_RS05780 | -
L_LACD3: L-Lactate dehydrogenase (menaquinone) | L-lactate + Menaquinone 8 → Menaquinol 8 + Pyruvate | cytosol | 1.1.2.3 | MQM_RS05780 or MQM_RS18190 | -
ME2: Malic Enzyme (NADP) | L-malate + NADP+ → CO2 + NADPH + Pyruvate | cytosol | 1.1.1.40 | MQM_RS13325 | -

Genes: MQM_RS14680, MQM_RS15635, MQM_RS05300, MQM_RS13320, MQM_RS13315, MQM_RS13375, MQM_RS05185, MQM_RS11765, MQM_RS11810, MQM_RS11805, MQM_RS07615, MQM_RS07850, MQM_RS07845, MQM_RS07840, MQM_RS17960, MQM_RS19130, MQM_RS17770, MQM_RS12555, MQM_RS05395, MQM_RS05780, MQM_RS18190, MQM_RS13325, MQM_RS05685, MQM_RS05690, MQM_RS17855, MQM_RS07525, MQM_RS05495